One subsystem of bin36_IDBA_re-assembly_contigs.fa_assembly.RAST.mdl (vicru93/Community-scale-metabolic-modelling-in-AD), a genome-scale metabolic model of an organism or community that the file does not name: 7 reactions and 10 genes.
The model file names no subsystems; reactions are grouped by the subsystem or pathway that their identifiers have in BiGG, VMH, KEGG or MetaCyc, so a group may be only a fragment of its pathway.

1. Pyruvate:carbon-dioxide ligase (ADP-forming), EC 6.4.1.1
   ATP + Pyruvate + H2CO3 <-> ADP + Phosphate + Oxaloacetate + H+  (cytosol)
   Genes: bin36_IDBA_re-assembly_contigs.fa_assembly.RAST.CDS.1741 and bin36_IDBA_re-assembly_contigs.fa_assembly.RAST.CDS.1741_mRNA and bin36_IDBA_re-assembly_contigs.fa_assembly.RAST.CDS.2068_mRNA and bin36_IDBA_re-assembly_contigs.fa_assembly.RAST.CDS.2068

2. Succinate:CoA ligase (ADP-forming), EC 6.2.1.5
   ATP + CoA + Succinate <-> ADP + Phosphate + Succinyl-CoA  (cytosol)
   Genes: bin36_IDBA_re-assembly_contigs.fa_assembly.RAST.CDS.1009_mRNA and bin36_IDBA_re-assembly_contigs.fa_assembly.RAST.CDS.1009

3. succinyl-CoA:enzyme N6-(dihydrolipoyl)lysine S-succinyltransferase, EC 2.3.1.61
   Succinyl-CoA + Dihydrolipoamide <-> CoA + S-Succinyldihydrolipoamide  (cytosol)
   Genes: bin36_IDBA_re-assembly_contigs.fa_assembly.RAST.CDS.1803

4. 3-Carboxy-1-hydroxypropyl-ThPP:lipoamde, EC 1.2.4.2
   Lipoamide + 3-Carboxy-1-hydroxypropyl-ThPP <-> TPP + S-Succinyldihydrolipoamide  (cytosol)
   Genes: bin36_IDBA_re-assembly_contigs.fa_assembly.RAST.CDS.1803

5. 2-Oxoglutarate:Thiamin diphosphate 2-oxidoreductase(decarboxylating, EC 1.2.4.2
   2-Oxoglutarate + TPP + H+ -> CO2 + 3-Carboxy-1-hydroxypropyl-ThPP  (cytosol)
   Genes: bin36_IDBA_re-assembly_contigs.fa_assembly.RAST.CDS.1803

6. isocitrate hydro-lyase (cis-aconitate-forming), EC 4.2.1.3
   Isocitrate <-> H2O + cis-Aconitate  (cytosol)
   Genes: bin36_IDBA_re-assembly_contigs.fa_assembly.RAST.CDS.172 and bin36_IDBA_re-assembly_contigs.fa_assembly.RAST.CDS.1398 and bin36_IDBA_re-assembly_contigs.fa_assembly.RAST.CDS.1398_mRNA

7. citrate hydro-lyase (cis-aconitate-forming), EC 4.2.1.3, 4.2.1.4
   Citrate <-> H2O + cis-Aconitate  (cytosol)
   Genes: bin36_IDBA_re-assembly_contigs.fa_assembly.RAST.CDS.172 and bin36_IDBA_re-assembly_contigs.fa_assembly.RAST.CDS.1398 and bin36_IDBA_re-assembly_contigs.fa_assembly.RAST.CDS.1398_mRNA

Genes: bin36_IDBA_re-assembly_contigs.fa_assembly.RAST.CDS.1803, bin36_IDBA_re-assembly_contigs.fa_assembly.RAST.CDS.1741, bin36_IDBA_re-assembly_contigs.fa_assembly.RAST.CDS.1741_mRNA, bin36_IDBA_re-assembly_contigs.fa_assembly.RAST.CDS.2068_mRNA, bin36_IDBA_re-assembly_contigs.fa_assembly.RAST.CDS.2068, bin36_IDBA_re-assembly_contigs.fa_assembly.RAST.CDS.1009_mRNA, bin36_IDBA_re-assembly_contigs.fa_assembly.RAST.CDS.1009, bin36_IDBA_re-assembly_contigs.fa_assembly.RAST.CDS.172, bin36_IDBA_re-assembly_contigs.fa_assembly.RAST.CDS.1398, bin36_IDBA_re-assembly_contigs.fa_assembly.RAST.CDS.1398_mRNA

Subsystem: Citrate cycle (TCA cycle)